A KEGG organism pathway
Organism: Verrucosispora sp. TAA-831 (Prokaryotes > Bacteria > Actinomycetota > Micromonospora)
Derived from the reference map by orthology, which does not show that the pathway is active here.
Only part of this genome's gene assignments is listed here.

Reactions:
Nitrite => Ammonia. Ammonia + 3 NAD+ + 2 H2O <=> Nitrite + 3 NADH + 3 H+ (R00787, EC 1.7.1.15). Catalysed by nitrite reductase (NADH) small subunit: nirD (ACQVFL_26250).
L-Glutamate <=> Ammonia. L-Glutamate + NADP+ + H2O <=> 2-Oxoglutarate + Ammonia + NADPH + H+ (R00248, EC 1.4.1.13). Catalysed by glutamate synthase (NADPH) large chain: gltB (ACQVFL_21960).
L-Glutamine => L-Glutamate. 2 L-Glutamate + NADP+ <=> L-Glutamine + 2-Oxoglutarate + NADPH + H+ (R00114, EC 1.4.1.13). Catalysed by glutamate synthase (NADPH) large chain: gltB.

The pathway described above: Nitrogen metabolism - Verrucosispora sp. TAA-831
KEGG pathway vet00910
Class: Metabolism > Energy metabolism

The biological process of the nitrogen cycle is a complex interplay among different microorganisms catalyzing different reactions, where nitrogen is found in various oxidation states ranging from +5 in nitrate to -3 in ammonia. The core nitrogen cycle involves four reduction pathways and two oxidation pathways. Nitrogen fixation is the process of reducing atmospheric molecular nitrogen to ammonia, a biologically useful reduced form incorporated into amino acids and other vital compounds. The ability of fixing atmospheric nitrogen by the nitrogenase enzyme complex is present in restricted prokaryotes (diazotrophs). The other reduction pathways are assimilatory nitrate reduction and dissimilatory nitrate reduction both for conversion to ammonia, and denitrification. Denitrification is a respiration in which nitrate or nitrite is reduced as a terminal electron acceptor under low oxygen or anoxic conditions, producing gaseous nitrogen compounds (N2, NO and N2O) to the atmosphere. The two oxidation pathways are nitrification and anaerobic ammonium oxidation (anammox). Nitrification is the oxidation of ammonia (NH3) with oxygen into nitrite followed by the oxidation of nitrite into nitrate. The first step is performed by ammonia-oxidizing microorganisms (e.g., Nitrosomonas and Nitrosococcus) and the second step by nitrite-oxidizing microorganisms (e.g., Nitrobacter). Anammox is a biochemical process of oxidizing ammonium (NH4+) into dinitrogen gas (N2) using nitrite as an electron acceptor. It occurs in the anammoxosome, a membrane bound compartment inside the cytoplasm, of anammox bacteria (e.g., Planctomycetes).
